menaquinol-11 biosynthesis in Phycisphaera mikurensis
Subsystem of Phycisphaera-mikurensis (paromita98/RECONSTRUCTION-OF-GENOME-SCALE-METABOLIC-MODEL), a genome-scale metabolic model of Phycisphaera mikurensis. It holds 3 reactions.

reaction | equation | compartment | EC | gene rule | PMID
rxn04674 | S-Adenosyl-L-methionine + Demethylphylloquinone → H+ + S-Adenosyl-homocysteine + Vitamin K1 | cytosol | 2.1.1.163 | - | -
S-adenosylmethione:2-demthylmenaquinole methyltransferase (menaquinone 8) | S-Adenosyl-L-methionine + 2-Demethylmenaquinol 8 → H+ + S-Adenosyl-homocysteine + Menaquinol 8 | cytosol | 2.1.1.163 | - | -
RXN-9220 | S-Adenosyl-L-methionine + 2-[(2E,6E,10E,14E,18E)-3,7,11,15,19,23-hexamethyltetracosa-2,6,10,14,18,22-hexaen-1-yl]naphthalene-1,4-diol → H+ + S-Adenosyl-homocysteine + Menaquinol6 | cytosol | 2.1.1.163 | - | -